Glutamate metabolism in Streptococcus agalactiae SA20 06
Subsystem of AGORA2 Streptococcus agalactiae SA20 06, a genome-scale metabolic model of Streptococcus agalactiae SA20 06, version 2.01. It holds 4 reactions and 3 genes.

1. L-Alanine Transaminase, EC 2.6.1.2
   2-Oxoglutarate + L-alanine <-> L-glutamate + Pyruvate  (cytosol)
   Genes: 1231389.3.1458.peg

2. Glutamine Synthetase, EC 6.3.1.2
   ATP + L-glutamate + Ammonium -> ADP + L-glutamine + proton + hydrogenphosphate  (cytosol)
   Genes: 1231389.3.1541_18.peg

3. glutamate racemase, EC 5.1.1.3
   D-Glutamate <-> L-glutamate  (cytosol)
   Genes: 1231389.3.1387.peg

4. 1-pyrroline-5-carboxylate dehydrogenase, EC 1.5.1.12
   1-Pyrroline-5-carboxylate + 2 Water + Nicotinamide adenine dinucleotide -> L-glutamate + proton + Nicotinamide adenine dinucleotide - reduced  (cytosol)

Genes: 1231389.3.1458.peg, 1231389.3.1541_18.peg, 1231389.3.1387.peg